Metabolic pathways - Hydrogenophaga pseudoflava (part 3 of 9)
KEGG pathway hpse01100
Organism: Hydrogenophaga pseudoflava (Prokaryotes > Bacteria > Betaproteobacteria > Hydrogenophaga)
Genes are placed on KEGG's reference pathway by orthology. The organism may not use every step.

Ubiquinone biosynthesis, O2-independent, prokaryotes, chorismate (+ polyprenyl-PP) => ubiquinol (module M00989, complete in this genome):
8. 5-Methoxy-2-methyl-3-(all-trans-polyprenyl)benzene-1,4-diol <=> 3-Demethylubiquinol. 5-Methoxy-2-methyl-3-(all-trans-polyprenyl)benzene-1,4-diol + Prephenate + Acceptor <=> 3-Demethylubiquinol + Phenylpyruvate + CO2 + Reduced acceptor (R13441, EC 1.97.1.15). Catalysed by 2-(all-trans-polyprenyl)phenol 6-hydroxylase (prephenate) UbiU: yhbU3; 2-(all-trans-polyprenyl)phenol 6-hydroxylase (prephenate) UbiV: HPF_22400.
9. 3-Demethylubiquinol <=> Ubiquinol. S-Adenosyl-L-methionine + 3-Demethylubiquinol <=> S-Adenosyl-L-homocysteine + Ubiquinol (R12657, EC 2.1.1.64). Catalysed by 2-polyprenyl-6-hydroxyphenyl methylase / 3-demethylubiquinone-9 3-methyltransferase: ubiG2.

UDP-MurNAc biosynthesis, Fru-6P => UDP-MurNAc (module M00995, complete in this genome):
1. D-Fructose 6-phosphate <=> D-Glucosamine 6-phosphate. L-Glutamine + D-Fructose 6-phosphate <=> L-Glutamate + D-Glucosamine 6-phosphate (R00768, EC 2.6.1.16). Catalysed by glutamine---fructose-6-phosphate transaminase (isomerizing): glmS (HPF_20510).
2. D-Glucosamine 6-phosphate <=> alpha-D-Glucosamine 1-phosphate. alpha-D-Glucosamine 1-phosphate <=> D-Glucosamine 6-phosphate (R02060, EC 5.4.2.10). Catalysed by phosphoglucosamine mutase: glmM (HPF_14505).
3. alpha-D-Glucosamine 1-phosphate <=> N-Acetyl-alpha-D-glucosamine 1-phosphate. Acetyl-CoA + alpha-D-Glucosamine 1-phosphate <=> CoA + N-Acetyl-alpha-D-glucosamine 1-phosphate (R05332, EC 2.3.1.157). Catalysed by bifunctional UDP-N-acetylglucosamine pyrophosphorylase / glucosamine-1-phosphate N-acetyltransferase: glmU2 (HPF_20525).
4. N-Acetyl-alpha-D-glucosamine 1-phosphate <=> UDP-N-acetyl-alpha-D-glucosamine. UTP + N-Acetyl-alpha-D-glucosamine 1-phosphate <=> Diphosphate + UDP-N-acetyl-alpha-D-glucosamine (R00416, EC 2.7.7.23). Catalysed by bifunctional UDP-N-acetylglucosamine pyrophosphorylase / glucosamine-1-phosphate N-acetyltransferase: glmU2.
5. UDP-N-acetyl-alpha-D-glucosamine <=> UDP-N-acetyl-3-(1-carboxyvinyl)-D-glucosamine. Phosphoenolpyruvate + UDP-N-acetyl-alpha-D-glucosamine <=> UDP-N-acetyl-3-(1-carboxyvinyl)-D-glucosamine + Orthophosphate (R00660, EC 2.5.1.7). Catalysed by UDP-N-acetylglucosamine 1-carboxyvinyltransferase: murA (HPF_19710).
6. UDP-N-acetyl-3-(1-carboxyvinyl)-D-glucosamine <=> UDP-N-acetylmuramate. UDP-N-acetylmuramate + NAD+ <=> UDP-N-acetyl-3-(1-carboxyvinyl)-D-glucosamine + NADH + H+ (R03191, EC 1.3.1.98). Catalysed by UDP-N-acetylmuramate dehydrogenase: murB (HPF_07280). Alternatively: UDP-N-acetylmuramate + NADP+ <=> UDP-N-acetyl-3-(1-carboxyvinyl)-D-glucosamine + NADPH + H+ (R03192, EC 1.3.1.98). Catalysed by UDP-N-acetylmuramate dehydrogenase: murB.

Tryptophan biosynthesis, chorismate => tryptophan (module M00023, complete in this genome):
1. Chorismate <=> Anthranilate. Chorismate + Ammonia <=> Anthranilate + Pyruvate + H2O (R00985, EC 4.1.3.27). Catalysed by anthranilate synthase component I: trpE (HPF_21615); anthranilate synthase component II: trpG (HPF_21610). Alternatively: Chorismate + L-Glutamine <=> Anthranilate + Pyruvate + L-Glutamate (R00986, EC 4.1.3.27). Catalysed by anthranilate synthase component I: trpE; anthranilate synthase component II: trpG.
2. Anthranilate <=> N-(5-Phospho-D-ribosyl)anthranilate. N-(5-Phospho-D-ribosyl)anthranilate + Diphosphate <=> Anthranilate + 5-Phospho-alpha-D-ribose 1-diphosphate (R01073, EC 2.4.2.18). Catalysed by anthranilate phosphoribosyltransferase: trpD (HPF_21595).
3. N-(5-Phospho-D-ribosyl)anthranilate <=> 1-(2-Carboxyphenylamino)-1-deoxy-D-ribulose 5-phosphate (R03509, EC 5.3.1.24). Catalysed by phosphoribosylanthranilate isomerase: trpF (HPF_18600).
4. 1-(2-Carboxyphenylamino)-1-deoxy-D-ribulose 5-phosphate <=> Indoleglycerol phosphate. 1-(2-Carboxyphenylamino)-1-deoxy-D-ribulose 5-phosphate <=> Indoleglycerol phosphate + CO2 + H2O (R03508, EC 4.1.1.48). Catalysed by indole-3-glycerol phosphate synthase: trpC (HPF_21585).
5. Indoleglycerol phosphate <=> L-Tryptophan. L-Serine + Indoleglycerol phosphate <=> L-Tryptophan + D-Glyceraldehyde 3-phosphate + H2O (R02722, EC 4.2.1.20). Catalysed by tryptophan synthase alpha chain: trpA (HPF_18610); tryptophan synthase beta chain: trpB2 (HPF_18605); tryptophan synthase beta chain: trpB1 (HPF_10255).

Glyoxylate cycle (module M00012, complete in this genome):
1. Acetyl-CoA + Oxaloacetate <=> Citrate. Reaction R00351 (gltA1, citZ), as in step 1 of module M00009.
2. Citrate <=> cis-Aconitate. Reaction R01325 (acnB, acoA), as in step 2 of module M00009.
3. cis-Aconitate <=> Isocitrate. Reaction R01900 (acnB, acoA), as in step 2 of module M00009.
4. Isocitrate <=> Glyoxylate. Isocitrate <=> Succinate + Glyoxylate (R00479, EC 4.1.3.1). Catalysed by isocitrate/methylisocitrate lyase: aceA (HPF_14895).
5. Acetyl-CoA + Glyoxylate <=> (S)-Malate. (S)-Malate + CoA <=> Acetyl-CoA + H2O + Glyoxylate (R00472, EC 2.3.3.9). Catalysed by malate synthase: glcB (HPF_21795).
6. (S)-Malate <=> Oxaloacetate. Reaction R00342 (mdh1), as in step 10 of module M00009.

Threonine biosynthesis, aspartate => homoserine => threonine (module M00018, complete in this genome):
1. L-Aspartate <=> 4-Phospho-L-aspartate. Reaction R00480 (lysC), as in step 1 of module M00016.
2. 4-Phospho-L-aspartate <=> L-Aspartate 4-semialdehyde. Reaction R02291 (asd), as in step 2 of module M00016.
3. L-Aspartate 4-semialdehyde <=> L-Homoserine. L-Homoserine + NAD+ <=> L-Aspartate 4-semialdehyde + NADH + H+ (R01773, EC 1.1.1.3). Catalysed by homoserine dehydrogenase: hom (HPF_09975). Alternatively: L-Homoserine + NADP+ <=> L-Aspartate 4-semialdehyde + NADPH + H+ (R01775, EC 1.1.1.3). Catalysed by homoserine dehydrogenase: hom.
4. L-Homoserine <=> O-Phospho-L-homoserine. ATP + L-Homoserine <=> ADP + O-Phospho-L-homoserine (R01771, EC 2.7.1.39). Catalysed by homoserine kinase type II: thrB (HPF_09330).
5. O-Phospho-L-homoserine <=> L-Threonine. O-Phospho-L-homoserine + H2O <=> L-Threonine + Orthophosphate (R01466, EC 4.2.3.1). Catalysed by threonine synthase: thrC (HPF_09980).

Pyrimidine deoxyribonucleotide biosynthesis, UDP => dTTP (module M00938, complete in this genome):
1. UDP <=> dUDP. Reaction R02018 (nrdA, nrdZ, nrdB), as in step 7 of module M00053.
2. dUDP <=> dUTP. Reaction R02331 (ndk), as in step 8 of module M00053.
3. dUTP <=> dUMP. dUTP + H2O <=> dUMP + Diphosphate (R02100, EC 3.6.1.23). Catalysed by dUTP diphosphatase: dut (HPF_09415).
4. dUMP <=> dTMP. dUMP + 5,10-Methylenetetrahydrofolate <=> Dihydrofolate + dTMP (R02101, EC 2.1.1.45). Catalysed by thymidylate synthase: thyA (HPF_17095).
5. dTMP <=> dTDP. ATP + dTMP <=> ADP + dTDP (R02094, EC 2.7.4.9). Catalysed by dTMP kinase: tmk (HPF_11895).
6. dTDP <=> dTTP. ATP + dTDP <=> ADP + dTTP (R02093, EC 2.7.4.6). Catalysed by nucleoside-diphosphate kinase: ndk.

Adenine ribonucleotide degradation, AMP => Urate (module M00958, complete in this genome):
1. AMP <=> IMP. Reaction R00181. No gene is listed for this step.
2. IMP <=> Inosine. IMP + H2O <=> Inosine + Orthophosphate (R01126, EC 3.1.3.5). Catalysed by 5'-nucleotidase: HPF_20110; 5'/3'-nucleotidase: surE (HPF_09760).
3. From the substrate of step 1: AMP <=> Adenosine. AMP + H2O <=> Adenosine + Orthophosphate (R00183, EC 3.1.3.5). Catalysed by 5'-nucleotidase: HPF_20110; 5'/3'-nucleotidase: surE.
4. Adenosine <=> Inosine. Adenosine + H2O <=> Inosine + Ammonia (R01560, EC 3.5.4.4). Catalysed by purine-nucleoside/S-methyl-5'-thioadenosine phosphorylase / adenosine deaminase: yfiH (HPF_14800).
5. Inosine <=> Hypoxanthine. Inosine + Orthophosphate <=> Hypoxanthine + alpha-D-Ribose 1-phosphate (R01863, EC 2.4.2.1). Catalysed by purine-nucleoside/S-methyl-5'-thioadenosine phosphorylase / adenosine deaminase: yfiH; purine/pyrimidine-nucleoside phosphorylase: HPF_07290.
6. Hypoxanthine <=> Xanthine. Hypoxanthine + NAD+ + H2O <=> Xanthine + NADH + H+ (R01768, EC 1.17.1.4). Catalysed by xanthine dehydrogenase small subunit: kdhB (HPF_05865); xanthine dehydrogenase large subunit: xdhA (HPF_05860).
7. Xanthine <=> Urate. Xanthine + NAD+ + H2O <=> Urate + NADH + H+ (R02103, EC 1.17.1.4). Catalysed by xanthine dehydrogenase small subunit: kdhB; xanthine dehydrogenase large subunit: xdhA.

Ornithine biosynthesis, glutamate => ornithine (module M00028, complete in this genome):
1. L-Glutamate <=> N-Acetyl-L-glutamate. Acetyl-CoA + L-Glutamate <=> CoA + N-Acetyl-L-glutamate (R00259, EC 2.3.1.1). Catalysed by glutamate N-acetyltransferase / amino-acid N-acetyltransferase: argJ (HPF_19565); amino-acid N-acetyltransferase: argA (HPF_13650); N-acetylglutamate synthase: mshD (HPF_10005).
2. N-Acetyl-L-glutamate <=> N-Acetyl-L-glutamate 5-phosphate. ATP + N-Acetyl-L-glutamate <=> ADP + N-Acetyl-L-glutamate 5-phosphate (R02649, EC 2.7.2.8). Catalysed by acetylglutamate kinase: argB (HPF_03465).
3. N-Acetyl-L-glutamate 5-phosphate <=> N-Acetyl-L-glutamate 5-semialdehyde. N-Acetyl-L-glutamate 5-semialdehyde + Orthophosphate + NADP+ <=> N-Acetyl-L-glutamate 5-phosphate + NADPH + H+ (R03443, EC 1.2.1.38). Catalysed by N-acetyl-gamma-glutamyl-phosphate reductase: argC (HPF_22840).
4. N-Acetyl-L-glutamate 5-semialdehyde <=> N-Acetylornithine. N-Acetylornithine + 2-Oxoglutarate <=> N-Acetyl-L-glutamate 5-semialdehyde + L-Glutamate (R02283, EC 2.6.1.11). Catalysed by acetylornithine/N-succinyldiaminopimelate aminotransferase: argD.
5. N-Acetylornithine <=> L-Ornithine. N-Acetylornithine + L-Glutamate <=> L-Ornithine + N-Acetyl-L-glutamate (R02282, EC 2.3.1.35). Catalysed by glutamate N-acetyltransferase / amino-acid N-acetyltransferase: argJ.

Guanine ribonucleotide biosynthesis, IMP => GDP,GTP (module M00050, complete in this genome):
1. IMP <=> Xanthosine 5'-phosphate. IMP + NAD+ + H2O <=> Xanthosine 5'-phosphate + NADH + H+ (R01130, EC 1.1.1.205). Catalysed by IMP dehydrogenase: guaB (HPF_11220).
2. Xanthosine 5'-phosphate <=> GMP. ATP + Xanthosine 5'-phosphate + Ammonia <=> AMP + Diphosphate + GMP (R01230, EC 6.3.5.2). Catalysed by GMP synthase (glutamine-hydrolysing): guaA1 (HPF_00995), guaA2 (HPF_03845), guaA3 (HPF_11225). Alternatively: ATP + Xanthosine 5'-phosphate + L-Glutamine + H2O <=> AMP + Diphosphate + GMP + L-Glutamate (R01231, EC 6.3.5.2). Catalysed by GMP synthase (glutamine-hydrolysing): guaA1, guaA2, guaA3.
3. GMP <=> GDP. ATP + GMP <=> ADP + GDP (R00332, EC 2.7.4.8). Catalysed by guanylate kinase: gmk (HPF_05015).
4. GDP <=> GTP. ATP + GDP <=> ADP + GTP (R00330, EC 2.7.4.6). Catalysed by nucleoside-diphosphate kinase: ndk.

Pyrimidine ribonucleotide biosynthesis, UMP => UDP/UTP,CDP/CTP (module M00052, complete in this genome):
1. UMP <=> UDP. ATP + UMP <=> ADP + UDP (R00158, EC 2.7.4.22). Catalysed by uridylate kinase: pyrH (HPF_10380).
2. UDP <=> UTP. ATP + UDP <=> ADP + UTP (R00156, EC 2.7.4.6). Catalysed by nucleoside-diphosphate kinase: ndk.
3. UTP <=> CTP. ATP + UTP + Ammonia <=> ADP + Orthophosphate + CTP (R00571, EC 6.3.4.2). Catalysed by CTP synthase: pyrG (HPF_17710). Alternatively: ATP + UTP + L-Glutamine + H2O <=> ADP + Orthophosphate + CTP + L-Glutamate (R00573, EC 6.3.4.2). Catalysed by CTP synthase: pyrG.
4. CTP <=> CDP. ATP + CDP <=> ADP + CTP (R00570, EC 2.7.4.6). Catalysed by nucleoside-diphosphate kinase: ndk.

NAD biosynthesis, aspartate => quinolinate => NAD (module M00115, complete in this genome):
1. L-Aspartate <=> Iminoaspartate. L-Aspartate + Oxygen <=> Iminoaspartate + Hydrogen peroxide (R00481, EC 1.4.3.16). Catalysed by L-aspartate oxidase: nadB (HPF_06640).
2. Iminoaspartate <=> Quinolinate. Quinolinate + 2 H2O + Orthophosphate <=> Iminoaspartate + Glycerone phosphate (R04292, EC 2.5.1.72). Catalysed by quinolinate synthase: nadA (HPF_05005).
3. Quinolinate <=> Nicotinate D-ribonucleotide. Nicotinate D-ribonucleotide + Diphosphate + CO2 <=> Quinolinate + 5-Phospho-alpha-D-ribose 1-diphosphate (R03348, EC 2.4.2.19). Catalysed by nicotinate-nucleotide pyrophosphorylase (carboxylating): nadC (HPF_05000).
4. Nicotinate D-ribonucleotide <=> Deamino-NAD+. ATP + Nicotinate D-ribonucleotide <=> Diphosphate + Deamino-NAD+ (R03005, EC 2.7.7.1, 2.7.7.18). Catalysed by nicotinate-nucleotide adenylyltransferase: nadD (HPF_13420); bifunctional NMN adenylyltransferase/nudix hydrolase: HPF_00050.
5. Deamino-NAD+ <=> NAD+. ATP + Deamino-NAD+ + L-Glutamine + H2O <=> AMP + Diphosphate + NAD+ + L-Glutamate (R00257, EC 6.3.5.1). Catalysed by NAD+ synthase (glutamine-hydrolysing): nadE1 (HPF_00055), nadE2 (HPF_14175).

Pantothenate biosynthesis, valine/L-aspartate => pantothenate (module M00119, complete in this genome):
1. L-Valine <=> 3-Methyl-2-oxobutanoic acid. Reaction R01214 (ilvE), as in step 5 of module M00019.
2. 3-Methyl-2-oxobutanoic acid <=> 2-Dehydropantoate. 5,10-Methylenetetrahydrofolate + 3-Methyl-2-oxobutanoic acid + H2O <=> Tetrahydrofolate + 2-Dehydropantoate (R01226, EC 2.1.2.11). Catalysed by 3-methyl-2-oxobutanoate hydroxymethyltransferase: panB (HPF_04995).
3. 2-Dehydropantoate <=> (R)-Pantoate. (R)-Pantoate + NADP+ <=> 2-Dehydropantoate + NADPH + H+ (R02472, EC 1.1.1.169). Catalysed by 2-dehydropantoate 2-reductase: HPF_01715, panE1 (HPF_05720), panE2 (HPF_16805).
4. New starting compound: L-Aspartate <=> beta-Alanine. L-Aspartate <=> beta-Alanine + CO2 (R00489, EC 4.1.1.11). Catalysed by aspartate 1-decarboxylase: panD1 (HPF_05615), panD2 (HPF_12630).
5. (R)-Pantoate + beta-Alanine <=> Pantothenate. ATP + (R)-Pantoate + beta-Alanine <=> AMP + Diphosphate + Pantothenate (R02473, EC 6.3.2.1). Catalysed by pantoate--beta-alanine ligase: panC (HPF_04990).

Coenzyme A biosynthesis, pantothenate => CoA (module M00120, complete in this genome):
1. Pantothenate <=> D-4'-Phosphopantothenate. ATP + Pantothenate <=> ADP + D-4'-Phosphopantothenate (R03018, EC 2.7.1.33). Catalysed by type III pantothenate kinase: coaX (HPF_03400).
2. D-4'-Phosphopantothenate <=> (R)-4'-Phosphopantothenoyl-L-cysteine. CTP + D-4'-Phosphopantothenate + L-Cysteine <=> CMP + Diphosphate + (R)-4'-Phosphopantothenoyl-L-cysteine (R04231, EC 6.3.2.5). Catalysed by phosphopantothenoylcysteine decarboxylase / phosphopantothenate---cysteine ligase: coaBC (HPF_17700).
3. (R)-4'-Phosphopantothenoyl-L-cysteine <=> Pantetheine 4'-phosphate. (R)-4'-Phosphopantothenoyl-L-cysteine <=> Pantetheine 4'-phosphate + CO2 (R03269, EC 4.1.1.36). Catalysed by phosphopantothenoylcysteine decarboxylase / phosphopantothenate---cysteine ligase: coaBC.
4. Pantetheine 4'-phosphate <=> Dephospho-CoA. ATP + Pantetheine 4'-phosphate <=> Diphosphate + Dephospho-CoA (R03035, EC 2.7.7.3). Catalysed by pantetheine-phosphate adenylyltransferase: coaD (HPF_06540).
5. Dephospho-CoA <=> CoA. ATP + Dephospho-CoA <=> ADP + CoA (R00130, EC 2.7.1.24). Catalysed by dephospho-CoA kinase: coaE (HPF_19540).

Biotin biosynthesis, pimeloyl-ACP/CoA => biotin (module M00123, complete in this genome):
1. Pimeloyl-[acyl-carrier protein] <=> 8-Amino-7-oxononanoate. Pimeloyl-[acyl-carrier protein] + L-Alanine <=> 8-Amino-7-oxononanoate + Acyl-carrier protein + CO2 (R10124, EC 2.3.1.47). Catalysed by 8-amino-7-oxononanoate synthase: bioF (HPF_05600).
2. New starting compound: Pimeloyl-CoA <=> 8-Amino-7-oxononanoate. Pimeloyl-CoA + L-Alanine <=> 8-Amino-7-oxononanoate + CoA + CO2 (R03210, EC 2.3.1.47). Catalysed by 8-amino-7-oxononanoate synthase: bioF.
3. 8-Amino-7-oxononanoate <=> 7,8-Diaminononanoate. S-Adenosyl-L-methionine + 8-Amino-7-oxononanoate <=> S-Adenosyl-4-methylthio-2-oxobutanoate + 7,8-Diaminononanoate (R03231, EC 2.6.1.62). Catalysed by adenosylmethionine---8-amino-7-oxononanoate aminotransferase: bioA2 (HPF_05610).
4. 7,8-Diaminononanoate <=> Dethiobiotin. ATP + 7,8-Diaminononanoate + CO2 <=> ADP + Orthophosphate + Dethiobiotin (R03182, EC 6.3.3.3). Catalysed by dethiobiotin synthetase: bioD1 (HPF_05605).
5. Dethiobiotin <=> Biotin. Dethiobiotin + Sulfur donor + 2 S-Adenosyl-L-methionine + 2 e- + 2 H+ <=> Biotin + 2 L-Methionine + 2 5'-Deoxyadenosine (R01078, EC 2.8.1.6). Catalysed by biotin synthase: bioB1 (HPF_10135), bioB2 (HPF_12635).

Denitrification, nitrate => nitrogen (module M00529, complete in this genome):
1. Nitrate <=> Nitrite. Nitrite + Acceptor + H2O <=> Nitrate + Reduced acceptor (R00798, EC 1.7.99.-). Catalysed by nitrate reductase / nitrite oxidoreductase, alpha subunit: narG (HPF_02370); nitrate reductase / nitrite oxidoreductase, beta subunit: narH (HPF_02375); nitrate reductase gamma subunit: narV (HPF_02385).
2. Nitrite <=> Nitric oxide. Nitric oxide + H2O + Ferricytochrome c <=> Nitrite + Ferrocytochrome c + H+ (R00783, EC 1.7.2.1). Catalysed by nitrite reductase (NO-forming) / hydroxylamine reductase: nirS1 (HPF_07355). Alternatively: Nitric oxide + H2O + Oxidized azurin <=> Nitrite + Reduced azurin + H+ (R00785, EC 1.7.2.1). Catalysed by nitrite reductase (NO-forming) / hydroxylamine reductase: nirS1.
3. Nitric oxide <=> Nitrous oxide. 2 Nitric oxide + 2 Ferrocytochrome c + 2 H+ <=> Nitrous oxide + 2 Ferricytochrome c + H2O (R00294, EC 1.7.2.5). Catalysed by nitric oxide reductase subunit C: norC (HPF_07420); nitric oxide reductase subunit B: norB (HPF_07425).
4. Nitrous oxide <=> Nitrogen. Nitrogen + 2 Ferricytochrome c + H2O <=> Nitrous oxide + 2 Ferrocytochrome c + 2 H+ (R02804, EC 1.7.2.4). Catalysed by nitrous-oxide reductase: nosZ (HPF_17320).

Homoprotocatechuate degradation, homoprotocatechuate => 2-oxohept-3-enedioate (module M00533, complete in this genome):
1. 3,4-Dihydroxyphenylacetate <=> 2-Hydroxy-5-carboxymethylmuconate semialdehyde. 3,4-Dihydroxyphenylacetate + Oxygen <=> 2-Hydroxy-5-carboxymethylmuconate semialdehyde (R03303, EC 1.13.11.15). Catalysed by 3,4-dihydroxyphenylacetate 2,3-dioxygenase: hpcB (HPF_01695).
2. 2-Hydroxy-5-carboxymethylmuconate semialdehyde <=> 5-Carboxymethyl-2-hydroxymuconate. 2-Hydroxy-5-carboxymethylmuconate semialdehyde + NAD+ + H2O <=> 5-Carboxymethyl-2-hydroxymuconate + NADH + H+ (R04418, EC 1.1.1.312, 1.2.1.60). Catalysed by 5-carboxymethyl-2-hydroxymuconic-semialdehyde dehydrogenase: betB (HPF_01690); 2-hydroxy-4-carboxymuconate semialdehyde hemiacetal dehydrogenase: ligC (HPF_08090).
3. 5-Carboxymethyl-2-hydroxymuconate <=> 5-Carboxy-2-oxohept-3-enedioate (R04379, EC 5.3.3.10). Catalysed by 5-carboxymethyl-2-hydroxymuconate isomerase: hpcD (HPF_01700).
4. 5-Carboxy-2-oxohept-3-enedioate <=> 2-Hydroxyhepta-2,4-dienedioate. 5-Carboxy-2-oxohept-3-enedioate <=> 2-Hydroxyhepta-2,4-dienedioate + CO2 (R04380, EC 4.1.1.68). Catalysed by 5-oxopent-3-ene-1,2,5-tricarboxylate decarboxylase / 2-hydroxyhepta-2,4-diene-1,7-dioate isomerase: hpcE1 (HPF_01680), hpcE2 (HPF_01685).
5. 2-Hydroxyhepta-2,4-dienedioate <=> 2-Oxohept-3-enedioate. 2-Oxohept-3-enedioate <=> 2-Hydroxyhepta-2,4-dienedioate (R04134, EC 5.3.3.-). Catalysed by 5-oxopent-3-ene-1,2,5-tricarboxylate decarboxylase / 2-hydroxyhepta-2,4-diene-1,7-dioate isomerase: hpcE1, hpcE2.

Galactonate degradation, De Ley-Doudoroff pathway, galactonate => glycerate-3P (module M00552, complete in this genome):
1. D-Galactonate <=> 2-Dehydro-3-deoxy-D-galactonate. D-Galactonate <=> 2-Dehydro-3-deoxy-D-galactonate + H2O (R03033, EC 4.2.1.6). Catalysed by galactonate dehydratase: dgoD (HPF_09005).
2. 2-Dehydro-3-deoxy-D-galactonate <=> 2-Dehydro-3-deoxy-6-phospho-D-galactonate. ATP + 2-Dehydro-3-deoxy-D-galactonate <=> ADP + 2-Dehydro-3-deoxy-6-phospho-D-galactonate (R03387, EC 2.7.1.58). Catalysed by 2-dehydro-3-deoxygalactonokinase: HPF_09015.
3. 2-Dehydro-3-deoxy-6-phospho-D-galactonate <=> D-Glyceraldehyde 3-phosphate. 2-Dehydro-3-deoxy-6-phospho-D-galactonate <=> Pyruvate + D-Glyceraldehyde 3-phosphate (R01064, EC 4.1.2.21). Catalysed by 2-dehydro-3-deoxyphosphogalactonate aldolase: dgoA (HPF_09010).
4. D-Glyceraldehyde 3-phosphate <=> 3-Phospho-D-glyceroyl phosphate. Reaction R01061 (gapA1, gapA2), as in step 3 of module M00165.
5. 3-Phospho-D-glyceroyl phosphate <=> 3-Phospho-D-glycerate. Reaction R01512 (pgk1, pgk2), as in step 2 of module M00165.

Molybdenum cofactor biosynthesis, GTP => molybdenum cofactor (module M00880, complete in this genome):
1. GTP <=> (8S)-3',8-Cyclo-7,8-dihydroguanosine 5'-triphosphate. GTP + S-Adenosyl-L-methionine + Reduced acceptor <=> (8S)-3',8-Cyclo-7,8-dihydroguanosine 5'-triphosphate + 5'-Deoxyadenosine + L-Methionine + Acceptor (R09394, EC 4.1.99.22). Catalysed by GTP 3',8-cyclase: moaA (HPF_14230).
2. (8S)-3',8-Cyclo-7,8-dihydroguanosine 5'-triphosphate <=> Precursor Z. (8S)-3',8-Cyclo-7,8-dihydroguanosine 5'-triphosphate + H2O <=> Precursor Z + Diphosphate (R11372, EC 4.6.1.17). Catalysed by cyclic pyranopterin monophosphate synthase: moaC (HPF_22790).
3. Precursor Z <=> Molybdopterin. Precursor Z + 2 Thiocarboxy-[sulfur-carrier protein] <=> Molybdopterin + 2 Sulfur-carrier protein (R09395, EC 2.8.1.12). Catalysed by molybdopterin synthase catalytic subunit: moaE (HPF_10000).
4. Molybdopterin <=> Adenylated molybdopterin. ATP + Molybdopterin <=> Diphosphate + Adenylated molybdopterin (R09726, EC 2.7.7.75). Catalysed by molybdopterin adenylyltransferase: mog (HPF_18350).
5. Adenylated molybdopterin <=> Molybdoenzyme molybdenum cofactor. Adenylated molybdopterin + Molybdate <=> Molybdoenzyme molybdenum cofactor + AMP + H2O (R09735, EC 2.10.1.1). Catalysed by molybdopterin molybdotransferase: moeA1 (HPF_09990), moeA2 (HPF_14240).

Adenine ribonucleotide biosynthesis, IMP => ADP,ATP (module M00049, complete in this genome):
1. IMP <=> N6-(1,2-Dicarboxyethyl)-AMP. GTP + IMP + L-Aspartate <=> GDP + Orthophosphate + N6-(1,2-Dicarboxyethyl)-AMP (R01135, EC 6.3.4.4). Catalysed by adenylosuccinate synthase: purA (HPF_10685).
2. N6-(1,2-Dicarboxyethyl)-AMP <=> AMP. N6-(1,2-Dicarboxyethyl)-AMP <=> Fumarate + AMP (R01083, EC 4.3.2.2). Catalysed by adenylosuccinate lyase: purB.
3. AMP <=> ADP. ATP + AMP <=> 2 ADP (R00127, EC 2.7.4.3). Catalysed by adenylate kinase: adk (HPF_13510).
4. ADP <=> ATP. ATP + NDP <=> ADP + Nucleoside triphosphate (R00331, EC 2.7.4.6). Catalysed by nucleoside-diphosphate kinase: ndk.

Polyamine biosynthesis, arginine => agmatine => putrescine => spermidine (module M00133, complete in this genome):
1. L-Arginine <=> Agmatine. L-Arginine <=> Agmatine + CO2 (R00566, EC 4.1.1.19). Catalysed by arginine decarboxylase: adiA (HPF_11090).
2. Agmatine <=> Putrescine. Agmatine + H2O <=> Putrescine + Urea (R01157, EC 3.5.3.11). Catalysed by agmatinase: gbh1 (HPF_00575).
3. New starting compound: S-Adenosyl-L-methionine <=> S-Adenosylmethioninamine. S-Adenosyl-L-methionine + H+ <=> S-Adenosylmethioninamine + CO2 (R00178, EC 4.1.1.50). Catalysed by S-adenosylmethionine decarboxylase: speH (HPF_02765).
4. S-Adenosylmethioninamine + Putrescine <=> Spermidine. S-Adenosylmethioninamine + Putrescine <=> 5'-Methylthioadenosine + Spermidine (R01920, EC 2.5.1.16). Catalysed by spermidine synthase: speE (HPF_02755).

CMP-KDO biosynthesis, ribulose-5P => CMP-KDO (module M00063, complete in this genome):
1. D-Ribulose 5-phosphate <=> D-Arabinose 5-phosphate. D-Arabinose 5-phosphate <=> D-Ribulose 5-phosphate (R01530, EC 5.3.1.13). Catalysed by arabinose-5-phosphate isomerase: kdsD2 (HPF_23140).
2. D-Arabinose 5-phosphate <=> 3-Deoxy-D-manno-octulosonate 8-phosphate. 3-Deoxy-D-manno-octulosonate 8-phosphate + Orthophosphate <=> Phosphoenolpyruvate + D-Arabinose 5-phosphate + H2O (R03254, EC 2.5.1.55). Catalysed by 2-dehydro-3-deoxyphosphooctonate aldolase (KDO 8-P synthase): kdsA (HPF_17715).
3. 3-Deoxy-D-manno-octulosonate 8-phosphate <=> 3-Deoxy-D-manno-octulosonate. 3-Deoxy-D-manno-octulosonate 8-phosphate + H2O <=> 3-Deoxy-D-manno-octulosonate + Orthophosphate (R03350, EC 3.1.3.45). Catalysed by 3-deoxy-D-manno-octulosonate 8-phosphate phosphatase (KDO 8-P phosphatase): kdsC (HPF_23135).
4. 3-Deoxy-D-manno-octulosonate <=> CMP-3-deoxy-D-manno-octulosonate. CTP + 3-Deoxy-D-manno-octulosonate <=> Diphosphate + CMP-3-deoxy-D-manno-octulosonate (R03351, EC 2.7.7.38). Catalysed by 3-deoxy-manno-octulosonate cytidylyltransferase (CMP-KDO synthetase): kdsB (HPF_13505).

Histidine degradation, histidine => N-formiminoglutamate => glutamate (module M00045, complete in this genome):
1. L-Histidine <=> Urocanate. L-Histidine <=> Urocanate + Ammonia (R01168, EC 4.3.1.3). Catalysed by histidine ammonia-lyase: hutH (HPF_18455).
2. Urocanate <=> 4-Imidazolone-5-propanoate. 4-Imidazolone-5-propanoate <=> Urocanate + H2O (R02914, EC 4.2.1.49). Catalysed by urocanate hydratase: hutU (HPF_18450).
3. 4-Imidazolone-5-propanoate <=> N-Formimino-L-glutamate. 4-Imidazolone-5-propanoate + H2O <=> N-Formimino-L-glutamate (R02288, EC 3.5.2.7). Catalysed by imidazolonepropionase: hutI (HPF_18465).
4. N-Formimino-L-glutamate <=> N-Formyl-L-glutamate. Reaction R02286. No gene is listed for this step.
5. N-Formyl-L-glutamate <=> L-Glutamate. Reaction R00525. No gene is listed for this step.
Alternative to steps 4-5: N-Formimino-L-glutamate <=> L-Glutamate. N-Formimino-L-glutamate + H2O <=> L-Glutamate + Formamide (R02285, EC 3.5.3.8). Catalysed by formiminoglutamase: hutG (HPF_18470).

Entner-Doudoroff pathway, glucose-6P => glyceraldehyde-3P + pyruvate (module M00008, complete in this genome):
1. beta-D-Glucose 6-phosphate <=> D-Glucono-1,5-lactone 6-phosphate. beta-D-Glucose 6-phosphate + NADP+ <=> D-Glucono-1,5-lactone 6-phosphate + NADPH + H+ (R02736, EC 1.1.1.363, 1.1.1.49). Catalysed by glucose-6-phosphate 1-dehydrogenase: zwf (HPF_08870).
2. D-Glucono-1,5-lactone 6-phosphate <=> 6-Phospho-D-gluconate. D-Glucono-1,5-lactone 6-phosphate + H2O <=> 6-Phospho-D-gluconate (R02035, EC 3.1.1.31). Catalysed by 6-phosphogluconolactonase: pgl (HPF_08865).
3. 6-Phospho-D-gluconate <=> 2-Dehydro-3-deoxy-6-phospho-D-gluconate. 6-Phospho-D-gluconate <=> 2-Dehydro-3-deoxy-6-phospho-D-gluconate + H2O (R02036, EC 4.2.1.12). Catalysed by phosphogluconate dehydratase: edd (HPF_08860).
4. 2-Dehydro-3-deoxy-6-phospho-D-gluconate <=> D-Glyceraldehyde 3-phosphate + Pyruvate (R05605, EC 4.1.2.14). Catalysed by 2-dehydro-3-deoxyphosphogluconate aldolase / (4S)-4-hydroxy-2-oxoglutarate aldolase: eda (HPF_08855).

Glycine cleavage system (module M00621, complete in this genome):
1. Glycine + Lipoylprotein <=> [Protein]-S8-aminomethyldihydrolipoyllysine + CO2 (R03425, EC 1.4.4.2). Catalysed by glycine cleavage system P protein (glycine dehydrogenase): gcvP (HPF_16555).
2. [Protein]-S8-aminomethyldihydrolipoyllysine + Tetrahydrofolate <=> Dihydrolipoylprotein + 5,10-Methylenetetrahydrofolate + Ammonia (R04125, EC 2.1.2.10). Catalysed by glycine cleavage system T protein (aminomethyltransferase): gcvT (HPF_16545).
3. Dihydrolipoylprotein <=> Lipoylprotein. Dihydrolipoylprotein + NAD+ <=> Lipoylprotein + NADH + H+ (R03815, EC 1.8.1.4). Catalysed by dihydrolipoyl dehydrogenase: lpdA, lpd.
4. From the substrate of step 2: Glycine + Tetrahydrofolate <=> Ammonia + 5,10-Methylenetetrahydrofolate. Glycine + Tetrahydrofolate + NAD+ <=> 5,10-Methylenetetrahydrofolate + Ammonia + CO2 + NADH + H+ (R01221, EC 1.4.1.27). Catalysed by glycine cleavage system P protein (glycine dehydrogenase): gcvP; dihydrolipoyl dehydrogenase: lpdA, lpd; glycine cleavage system T protein (aminomethyltransferase): gcvT; glycine cleavage system H protein: gcvH (HPF_16550).

Leucine biosynthesis, 2-oxoisovalerate => 2-oxoisocaproate (module M00432, complete in this genome):
1. 3-Methyl-2-oxobutanoic acid + Acetyl-CoA <=> alpha-Isopropylmalate. alpha-Isopropylmalate + CoA <=> Acetyl-CoA + 3-Methyl-2-oxobutanoic acid + H2O (R01213, EC 2.3.3.13). Catalysed by 2-isopropylmalate synthase: leuA (HPF_14130).
2. alpha-Isopropylmalate => (2R,3S)-3-Isopropylmalate. alpha-Isopropylmalate <=> 2-Isopropylmaleate + H2O (R03968, EC 4.2.1.33). Catalysed by 3-isopropylmalate/(R)-2-methylmalate dehydratase large subunit: leuC (HPF_06905); 3-isopropylmalate/(R)-2-methylmalate dehydratase small subunit: leuD1 (HPF_06895). Then: (2R,3S)-3-Isopropylmalate <=> 2-Isopropylmaleate + H2O (R04001, EC 4.2.1.33). Catalysed by 3-isopropylmalate/(R)-2-methylmalate dehydratase large subunit: leuC; 3-isopropylmalate/(R)-2-methylmalate dehydratase small subunit: leuD1.
3. (2R,3S)-3-Isopropylmalate <=> 4-Methyl-2-oxopentanoate. (2R,3S)-3-Isopropylmalate + NAD+ <=> (2S)-2-Isopropyl-3-oxosuccinate + NADH + H+ (R04426, EC 1.1.1.85). Catalysed by 3-isopropylmalate dehydrogenase: leuB (HPF_06890). Then: 4-Methyl-2-oxopentanoate + CO2 <=> (2S)-2-Isopropyl-3-oxosuccinate (R01652). Non-enzymatic.

Fatty acid biosynthesis, initiation (module M00082, complete in this genome):
1. Acetyl-CoA <=> Malonyl-CoA. ATP + Acetyl-CoA + HCO3- <=> ADP + Orthophosphate + Malonyl-CoA (R00742, EC 6.4.1.2). Catalysed by acetyl-CoA carboxylase, biotin carboxylase subunit: accC (HPF_04165); acetyl-CoA carboxylase carboxyl transferase subunit alpha: accA7 (HPF_16045); acetyl-CoA carboxylase carboxyl transferase subunit beta: accD2 (HPF_18615); acetyl-CoA carboxylase biotin carboxyl carrier protein: accB (HPF_04160); acetyl-CoA/propionyl-CoA/long-chain acyl-CoA carboxylase, biotin carboxylase, biotin carboxyl carrier protein: accA5 (HPF_13085).
2. Malonyl-CoA <=> Malonyl-[acyl-carrier protein]. Malonyl-CoA + Acyl-carrier protein <=> CoA + Malonyl-[acyl-carrier protein] (R01626, EC 2.3.1.39). Catalysed by [acyl-carrier-protein] S-malonyltransferase: fabD (HPF_18710).
3. From the substrate of step 1: Acetyl-CoA <=> Acetyl-[acyl-carrier protein]. Reaction R01624. No gene is listed for this step.
4. Acetyl-[acyl-carrier protein] + Malonyl-[acyl-carrier protein] <=> Acetoacetyl-[acp]. Reaction R04355 (fabF1, fabF2, fabF3, fabF4), as in step 1 of module M00083.
Alternative to steps 3-4: Acetyl-CoA + Malonyl-[acyl-carrier protein] <=> Acetoacetyl-[acp]. Acetyl-CoA + Malonyl-[acyl-carrier protein] <=> Acetoacetyl-[acp] + CoA + CO2 (R10707, EC 2.3.1.180). Catalysed by 3-oxoacyl-[acyl-carrier-protein] synthase III: fabH1 (HPF_18715).

dTDP-L-Rha biosynthesis, Glc-1P => dTDP-L-Rha (module M00793, complete in this genome):
1. D-Glucose 1-phosphate <=> dTDP-glucose. dTTP + D-Glucose 1-phosphate <=> Diphosphate + dTDP-glucose (R02328, EC 2.7.7.24). Catalysed by glucose-1-phosphate thymidylyltransferase: rmlA1 (HPF_17845).
2. dTDP-glucose <=> dTDP-4-oxo-6-deoxy-D-glucose. dTDP-glucose <=> dTDP-4-oxo-6-deoxy-D-glucose + H2O (R06513, EC 4.2.1.46). Catalysed by dTDP-glucose 4,6-dehydratase: rfbB (HPF_17835).
3. dTDP-4-oxo-6-deoxy-D-glucose <=> dTDP-4-dehydro-beta-L-rhamnose (R06514, EC 5.1.3.13). Catalysed by dTDP-4-dehydrorhamnose 3,5-epimerase: rfbC (HPF_15465), rmlC (HPF_17850).
4. dTDP-4-dehydro-beta-L-rhamnose <=> dTDP-L-rhamnose. dTDP-L-rhamnose + NADP+ <=> dTDP-4-dehydro-beta-L-rhamnose + NADPH + H+ (R02777, EC 1.1.1.133). Catalysed by dTDP-4-dehydrorhamnose reductase: rfbD (HPF_17840).

Glycogen biosynthesis, glucose-1P => glycogen/starch (module M00854, complete in this genome):
1. D-Glucose 1-phosphate <=> UDP-glucose. UTP + D-Glucose 1-phosphate <=> Diphosphate + UDP-glucose (R00289, EC 2.7.7.9). Catalysed by UTP--glucose-1-phosphate uridylyltransferase: gtaB (HPF_18745).
2. UDP-glucose <=> Amylose. Reaction R00292. No gene is listed for this step.
3. From the substrate of step 1: D-Glucose 1-phosphate <=> ADP-glucose. ATP + D-Glucose 1-phosphate <=> Diphosphate + ADP-glucose (R00948, EC 2.7.7.27). Catalysed by glucose-1-phosphate adenylyltransferase: glgC (HPF_20815).
